Cardiolipin Biosynthesis CL(12:0/14:0/16:0/23:0) (PW266163)

Organism: Mus musculus
Category: Metabolic
Propagated by homology from PW191671

Summary:
Cardiolipin (CL) is an important component of the inner mitochondrial membrane where it constitutes about 20% of the total lipid composition. It is essential for the optimal function of numerous enzymes that are involved in mitochondrial energy metabolism (Wikipedia). Cardiolipin biosynthesis occurs mainly in the mitochondria, but there also exists an alternative synthesis route for CDP-diacylglycerol that takes place in the endoplasmic reticulum. This second route may supplement this pathway. All membrane-localized enzymes are coloured dark green in the image. First, dihydroxyacetone phosphate (or glycerone phosphate) from glycolysis is used by the cytosolic enzyme glycerol-3-phosphate dehydrogenase [NAD(+)] to synthesize sn-glycerol 3-phosphate. Second, the mitochondrial outer membrane enzyme glycerol-3-phosphate acyltransferase esterifies an acyl-group to the sn-1 position of sn-glycerol 3-phosphate to form 1-acyl-sn-glycerol 3-phosphate (lysophosphatidic acid or LPA). Third, the enzyme 1-acyl-sn-glycerol-3-phosphate acyltransferase converts LPA into phosphatidic acid (PA or 1,2-diacyl-sn-glycerol 3-phosphate) by esterifying an acyl-group to the sn-2 position of the glycerol backbone. PA is then transferred to the inner mitochondrial membrane to continue cardiolipin synthesis. Fourth, magnesium-dependent phosphatidate cytidylyltransferase catalyzes the conversion of PA into CDP-diacylglycerol. Fifth, CDP-diacylglycerol--glycerol-3-phosphate 3-phosphatidyltransferase synthesizes phosphatidylglycerophosphate (PGP). Sixth, phosphatidylglycerophosphatase and protein-tyrosine phosphatase dephosphorylates PGP to form phosphatidylglycerol (PG). Last, cardiolipin synthase catalyzes the synthesis of cardiolipin by transferring a phosphatidyl group from a second CDP-diacylglycerol to PG. It requires a divalent metal cation cofactor.

Reactions among these elements:
1. Dihydroxyacetone phosphate + NADH => Glycerol 3-phosphate + NAD; enzyme: Glycerol-3-phosphate dehydrogenase [NAD(+)], cytoplasmic (Gpd1)
2. Lauroyl-CoA + Glycerol 3-phosphate => Coenzyme A + LysoPA(12:0/0:0); enzyme: Glycerol-3-phosphate acyltransferase (Gpam), glycerol-3-phosphate acyltransferase

Proteins:
Glycerol-3-phosphate dehydrogenase [NAD(+)], cytoplasmic (Gpd1, P13707); Glycerol-3-phosphate dehydrogenase [NAD(+)], cytoplasmic (Gpd1, Q5DTS5); 1-Acyl-sn-glycerol-3-phosphate acyltransferase epsilon (Agpat5, Q9D1E8); 1-acyl-sn-glycerol-3-phosphate acyltransferase epsilon (Agpat5, Q8CGN6); Phosphatidate cytidylyltransferase 2 (Cds2, Q99L43); Phosphatidate cytidylyltransferase 2 (Cds2, Q6NSU1); CDP-diacylglycerol--glycerol-3-phosphate 3-phosphatidyltransferase, mitochondrial (Pgs1, Q8BHF7); CDP-diacylglycerol--glycerol-3-phosphate 3-phosphatidyltransferase, mitochondrial (Pgs1, Q8R4R7); Phosphatidylglycerophosphatase and protein-tyrosine phosphatase 1 (Ptpmt1, Q66GT5); Phosphatidylglycerophosphatase and protein-tyrosine phosphatase 1 (Ptpmt1, Q9D622); Glycerol-3-phosphate acyltransferase; Cardiolipin synthase

Genes in the diagram:
Gpam, Crls1

Metabolites:
CDP-DG(12:0/14:0); Coenzyme A; Cytidine monophosphate; Cytidine triphosphate; Dihydroxyacetone phosphate; Glycerol 3-phosphate; Hydrogen Ion; Lauroyl-CoA; LysoPA(12:0/0:0); NAD; NADH; PA(12:0/14:0); PG(16:0/16:0); PGP(12:0/14:0); Phosphate; Pyrophosphate; Tetradecanoyl-CoA ; Water